One subsystem of AGORA2 Streptococcus mitis 11 5, a genome-scale metabolic model of Streptococcus mitis 11 5, version 2.01: 7 reactions and 9 genes.

- D-Glutamate <-> 5-Oxo-D-proline + Water in the cytosol. D-Glutamate hydro-lyase (cyclizing), encoded by WP_004257285.1 or D064_RS17635.
- D-Glutamate <-> L-glutamate in the cytosol. glutamate racemase (EC 5.1.1.3), encoded by 1239792.3.790.peg.
- 2-Oxoglutarate + L-alanine <-> L-glutamate + Pyruvate in the cytosol. L-Alanine Transaminase (EC 2.6.1.2), encoded by 1239792.3.744.peg.
- ATP + L-glutamate + proton <-> ADP + L-Glutamyl 1-phosphate in the cytosol. ATP:L-glutamate 1-phosphotransferase, encoded by WP_004255935.1 or D064_RS14995.
- ATP + L-glutamate + Ammonium -> ADP + L-glutamine + proton + hydrogenphosphate in the cytosol. Glutamine Synthetase (EC 6.3.1.2), encoded by 1239792.3.812_18.peg.
- 2 L-glutamate + Nicotinamide adenine dinucleotide phosphate <-> 2-Oxoglutarate + L-glutamine + proton + Nicotinamide adenine dinucleotide phosphate - reduced in the cytosol. L-Glutamate:NADP+ oxidoreductase (transaminating) (EC 1.4.1.13), encoded by unknown gene and D064_RS17285.
- L-glutamate + Water + Nicotinamide adenine dinucleotide phosphate <-> 2-Oxoglutarate + proton + Nicotinamide adenine dinucleotide phosphate - reduced + Ammonium in the cytosol. glutamate dehydrogenase (NADP) (EC 1.4.1.4), encoded by 1239792.3.1399_8.peg.

Genes: 1239792.3.744.peg, WP_004255935.1, D064_RS14995, 1239792.3.812_18.peg, 1239792.3.1399_8.peg, WP_004257285.1, D064_RS17635, D064_RS17285, 1239792.3.790.peg

Subsystem: Glutamate metabolism